One subsystem of Path2Models BMID000000142177, a genome-scale metabolic model of Listeria monocytogenes SLCC2378: 4 reactions and 1 gene.
The model assigns no subsystems; reactions are grouped by the KEGG pathway of their KEGG reaction, so a group may be only a fragment of its pathway. Arrows are two-way because the pipeline did not curate directions.

1. 15-cis-phytoene:acceptor oxidoreductase, EC 1.3.99.-, 1.3.99.28, 1.3.99.29, 1.3.99.30, 1.3.99.31
   15-cis-phytoene + an oxidized electron acceptor ⇌ all-trans-phytofluene + AH2  (intracellular)
   Genes: LMOSLCC2378_1018
   KEGG R09692

2. 15-cis-phytoene:acceptor oxidoreductase, EC 1.3.5.5, 1.3.99.-, 1.3.99.28, 1.3.99.29, 1.3.99.30, 1.3.99.31
   all-trans-zeta-carotene + AH2 ⇌ all-trans-phytofluene + an oxidized electron acceptor  (intracellular)
   Genes: LMOSLCC2378_1018
   KEGG R04787

3. Neurosporene, hydrogen-donor:oxygen oxidoreductase, EC 1.3.5.6, 1.3.99.26, 1.3.99.30, 1.3.99.31
   2 H2O + lycopene + an oxidized electron acceptor ⇌ AH2 + dioxygen + neurosporene  (intracellular)
   Genes: LMOSLCC2378_1018
   KEGG R04800

4. zeta-Carotene, hydrogen-donor:oxygen oxidoreductase, EC 1.3.5.6, 1.3.99.26, 1.3.99.28, 1.3.99.30, 1.3.99.31
   2 H2O + an oxidized electron acceptor + neurosporene ⇌ all-trans-zeta-carotene + AH2 + dioxygen  (intracellular)
   Genes: LMOSLCC2378_1018
   KEGG R04798

Subsystem: Carotenoid biosynthesis